Model Exported from COBRA Toolbox (maranasgroup/iPotri3463): Reactions with no subsystem (part 14 of 15)
Organism: an organism or community that the file does not name
2054 reactions and 3018 genes.

1809. 1.14.13 -- With NADH or NADPH as one donor, and incorporation of atom oxygen into the other donor
   NADH + H + oxygen + 4alpha-hydroxymethyl,4beta,14alpha-dimethyl-9beta,19-cyclo-5alpha-ergost-24(241)-en-3beta-ol -> NAD + 2 H2O + 4alpha-formyl,4beta,14alpha-dimethyl-9beta,19-cyclo-5alpha-ergost-24(241)-en-3beta-ol  (unknownCompartment1)
   Genes: COBRAProtein114 or COBRAProtein735 or COBRAProtein2629

1810. 1.14.13 -- With NADH or NADPH as one donor, and incorporation of atom oxygen into the other donor
   NADH + oxygen + 4alpha-formyl,4beta,14alpha-dimethyl-9beta,19-cyclo-5alpha-ergost-24(241)-en-3beta-ol -> NAD + H2O + 4alpha-carboxy-4beta,14alpha-dimethyl-9beta,19-cyclo-5alpha-ergost-24(241)-en-3beta-ol  (unknownCompartment1)
   Genes: COBRAProtein114 or COBRAProtein735 or COBRAProtein2629

1811. 3beta-hydroxysteroid dehydrogenase/C4-decarboxylase (EC-1.1.1)
   NAD + 4alpha-carboxy-4beta,14alpha-dimethyl-9beta,19-cyclo-5alpha-ergost-24(241)-en-3beta-ol -> NADH + CO2 + cycloeucalenone  (unknownCompartment1)
   Genes: COBRAProtein1420 or COBRAProtein424

1812. 1.1.1 -- With NAD() or NADP() as acceptor
   H + NADPH + cycloeucalenone -> NADP + cycloeucalenol  (unknownCompartment1)

1813. cycloeucalenol cycloisomerase (EC-5.5.1.9)
   cycloeucalenol -> obtusifoliol  (unknownCompartment1)
   Genes: COBRAProtein2828

1814. obtusifoliol-14alpha-demethylase (EC-1.14.13.70)
   2 H + 3 NADPH + 3 oxygen + obtusifoliol -> 4 H2O + 3 NADP + formate + 4alpha-methyl-5alpha-ergosta-8,14,24(28)-trien-3beta-ol  (unknownCompartment1)
   Genes: COBRAProtein1689 or COBRAProtein3013 or COBRAProtein3266 or COBRAProtein65 or COBRAProtein778 or COBRAProtein284 or COBRAProtein2496 or COBRAProtein2093

1815. 4alpha-methyl-5alpha-ergosta-8,14,24(28)-trien-3beta-ol Delta14 reductase (EC-1.3.1.70)
   H + NADPH + 4alpha-methyl-5alpha-ergosta-8,14,24(28)-trien-3beta-ol -> NADP + 4alpha-methyl-5alpha-ergosta-8,24-dien-3beta-ol  (unknownCompartment1)
   Genes: COBRAProtein1324

1816. 4alpha-methyl-5alpha-ergosta-8,14,24(28)-dien-3beta-ol Delta8-Delta7-sterol isomerase (EC-5.3.3.5)
   4alpha-methyl-5alpha-ergosta-8,24-dien-3beta-ol -> 24-methylenelophenol  (unknownCompartment1)
   Genes: COBRAProtein67 or COBRAProtein776

1817. gentiobiose transfer reaction
   gentiobiose (gentiobiose_g[g][L]) <-> gentiobiose (gentiobiose_m[m][L])  (unknownCompartment1)

1818. carbonic anhydrase (EC-4.2.1.1)
   carbonic acid <-> H2O + CO2  (unknownCompartment1)
   Genes: COBRAProtein1261 or COBRAProtein2925 or COBRAProtein1986 or COBRAProtein1573 or COBRAProtein1808 or COBRAProtein1137 or COBRAProtein1778 or COBRAProtein3006 or COBRAProtein2807 or COBRAProtein2806 or COBRAProtein1260 or COBRAProtein1416 or COBRAProtein2898 or COBRAProtein1331 or COBRAProtein999 or COBRAProtein312

1819. ATP-citrate synthase (EC-2.3.3.8)
   CoA + ATP + citrate -> ADP + phosphate + acetyl-CoA + oxaloacetate  (unknownCompartment1)
   Genes: COBRAProtein2075 or COBRAProtein1015 or COBRAProtein1703 or COBRAProtein1988 or COBRAProtein2074 or COBRAProtein1776 or COBRAProtein2445

1820. benzaldehyde oxidase (EC-1.2.3.9)
   H2O + oxygen + benzaldehyde -> H + hydrogen peroxide + benzoate  (unknownCompartment1)
   Genes: COBRAProtein1936 or COBRAProtein1937

1821. -
   cpd 4577 c <-> cpd 4577 x  (unknownCompartment1)

1822. 4alpha-carboxy-4beta-methyl-5alpha-cholesta-8,24-dien-3beta-ol 3-dehydrogenase (decarboxylating) (EC-1.1.1.170)
   NAD + cpd 4577 x <-> CO2 + NADH + cpd 4578 x  (unknownCompartment1)
   Genes: COBRAProtein1420 or COBRAProtein424

1823. -
   cpd 4578 c <-> cpd 4578 x  (unknownCompartment1)

1824. -
   2 NADPH + 2 H + a malonyl-acp + 3 oxo hexanoyl acps c -> 2 NADP + H2O + CO2 + a holo-acyl-carrier protein + a 3-oxo-octanoyl-acp  (unknownCompartment1)

1825. -
   2 NADPH + 2 H + a 3-oxo-octanoyl-acp -> 2 NADP + H2O + an octanoyl-acp  (unknownCompartment1)

1826. an octanoyl-acp transfer reaction
   an octanoyl-acp (octanoyl_acps_c[c][L]) <-> an octanoyl-acp (octanoyl_acps_m[m][L])  (unknownCompartment1)

1827. -
   alpha-linolenate (linolenic_acid_c[c][L]) <-> alpha-linolenate (linolenic_acid_m[m][L])  (unknownCompartment1)

1828. linolenate 13S-lipoxygenase (EC-1.13.11.12)
   oxygen + alpha-linolenate -> 13(S)-HPOTE  (unknownCompartment1)
   Genes: COBRAProtein15 or COBRAProtein16 or COBRAProtein3007 or COBRAProtein17 or COBRAProtein1767 or COBRAProtein205 or COBRAProtein163 or COBRAProtein1819 or COBRAProtein688 or COBRAProtein1999 or COBRAProtein14

1829. allene oxide synthase (EC-4.2.1.92)
   13(S)-HPOTE -> H2O + (9Z,13S,15Z)-12,13-epoxyoctadeca-9,11,15-trienoate  (unknownCompartment1)
   Genes: COBRAProtein518 or COBRAProtein2609

1830. allene oxide cyclase (EC-5.3.99.6)
   (9Z,13S,15Z)-12,13-epoxyoctadeca-9,11,15-trienoate -> 12-oxo-cis-10,15-phytodienoate  (unknownCompartment1)
   Genes: COBRAProtein909 or COBRAProtein1717 or COBRAProtein3059

1831. -
   12-oxo-cis-10,15-phytodienoate (cpd_729_c[c][L]) <-> 12-oxo-cis-10,15-phytodienoate (cpd_729_m[m][L])  (unknownCompartment1)

1832. -
   (S)-2-acetolactate (2_aceto_lactate_c[c][L]) -> (S)-2-acetolactate (2_aceto_lactate_p[p][L])  (unknownCompartment1)

1833. 2,3-dihydroxy-isovalerate:NADP oxidoreductase (isomerizing) (EC-1.1.1.86)
   H + NADPH + (S)-2-acetolactate -> NADP + (2R)-2,3-dihydroxy-3-methylbutanoate  (unknownCompartment1)
   Genes: COBRAProtein2544 or COBRAProtein853 or COBRAProtein3317 or COBRAProtein2545 or COBRAProtein2622 or COBRAProtein2219

1834. -
   L-arogenate (cpd_659_c[c][L]) -> L-arogenate (cpd_659_p[p][L])  (unknownCompartment1)

1835. arogenate dehydratase (EC-4.2.1.91)
   H + L-arogenate -> H2O + CO2 + L-phenylalanine  (unknownCompartment1)
   Genes: COBRAProtein979 or COBRAProtein2186 or COBRAProtein838 or COBRAProtein1783 or COBRAProtein1931

1836. cytochrome P450 fatty acid -hydroxylase
   H2O + linoleoyl-CoA -> H + CoA + linoleate  (unknownCompartment1)
   Genes: COBRAProtein2990 or COBRAProtein541 or COBRAProtein623 or COBRAProtein2724 or COBRAProtein673 or COBRAProtein937 or COBRAProtein218 or COBRAProtein936 or COBRAProtein2647 or COBRAProtein1829

1837. acyl-CoA synthetase (EC-6.2.1.3)
   CoA + linoleate + ATP -> linoleoyl-CoA + diphosphate + AMP  (unknownCompartment1)
   Genes: COBRAProtein2455 or COBRAProtein758 or COBRAProtein1154 or COBRAProtein1904 or COBRAProtein86 or COBRAProtein2720 or COBRAProtein574 or COBRAProtein482 or COBRAProtein2024 or COBRAProtein2721

1838. avenasterol-desaturase (EC-1.14.19.20)
   oxygen + 2 H + 2 a ferrocytochrome b5 + avenasterol -> 2 H2O + 2 a ferricytochrome b5 + 5-dehydroavenasterol  (unknownCompartment1)
   Genes: COBRAProtein3067 or COBRAProtein3384 or COBRAProtein901

1839. 7-dehydrocholesterol reductase
   NADPH + H + 5-dehydroavenasterol -> NADP + isofucosterol  (unknownCompartment1)
   Genes: COBRAProtein1605 or COBRAProtein2174 or COBRAProtein2175

1840. isofucosterol isomerase isomerase
   isofucosterol -> Delta24-25-sitosterol  (unknownCompartment1)
   Genes: COBRAProtein1686 or COBRAProtein2096

1841. Delta24-25-sitosterol reductase reductase
   NADPH + H + Delta24-25-sitosterol -> NADP + sitosterol  (unknownCompartment1)
   Genes: COBRAProtein1686 or COBRAProtein2096

1842. sitosterol transfer reaction
   sitosterol (cpd_4143_c[c][L]) <-> sitosterol (cpd_4143_er[er][L])  (unknownCompartment1)

1843. C-22 sterol desaturase (EC-1.14.19.41)
   NADPH + oxygen + H + sitosterol -> NADP + 2 H2O + stigmasterol  (unknownCompartment1)
   Genes: COBRAProtein934

1844. stigmasterol transfer reaction
   stigmasterol (cpd_4162_c[c][L]) <-> stigmasterol (cpd_4162_er[er][L])  (unknownCompartment1)

1845. NADH-dependent cytochrome b5 reductase (EC-1.6.2.2)
   2 a ferricytochrome b5 + NADH <-> H + 2 a ferrocytochrome b5 + NAD  (unknownCompartment1)
   Genes: COBRAProtein1421 or COBRAProtein2797 or COBRAProtein983 or COBRAProtein234 or COBRAProtein2169 or COBRAProtein2500 or COBRAProtein1943

1846. palmitoyl-CoA transfer reaction
   palmitoyl-CoA (palmityl_coa_c[c][L]) <-> palmitoyl-CoA (palmityl_coa_m[m][L])  (unknownCompartment1)

1847. acyl-CoA:lyso-phosphatidylcholine acyltransferase (EC-2.3.1.23)
   palmitoyl-CoA + 1-16:0-2-lysophosphatidylcholine <-> CoA + 1,2-dipalmitoyl-phosphatidylcholine  (unknownCompartment1)
   Genes: COBRAProtein1027 or COBRAProtein2276 or COBRAProtein742 or COBRAProtein531 or COBRAProtein109 or COBRAProtein3378 or COBRAProtein3377 or COBRAProtein3376

1848. phospholipase A2 (EC-3.1.1.4)
   H2O + 1,2-dipalmitoyl-phosphatidylcholine -> H + palmitate + 1-16:0-2-lysophosphatidylcholine  (unknownCompartment1)
   Genes: COBRAProtein3410 or COBRAProtein2475 or COBRAProtein2144 or COBRAProtein3248 or COBRAProtein2605 or COBRAProtein2846 or COBRAProtein2603 or COBRAProtein240 or COBRAProtein2602 or COBRAProtein517 or COBRAProtein2607 or COBRAProtein1281 or COBRAProtein2606 or COBRAProtein3084 or COBRAProtein1643 or COBRAProtein3372 or COBRAProtein1360 or COBRAProtein3371 or COBRAProtein3246 or COBRAProtein2430 or COBRAProtein3247 or COBRAProtein2604 or COBRAProtein455 or COBRAProtein62 or COBRAProtein1178 or COBRAProtein3370 or COBRAProtein371 or COBRAProtein3221 or COBRAProtein3409 or COBRAProtein3445 or COBRAProtein1508

1849. palmitoyl-CoA thioesterase (EC-3.1.2.2)
   H2O + palmitoyl-CoA -> H + CoA + palmitate  (unknownCompartment1)
   Genes: COBRAProtein2990 or COBRAProtein541 or COBRAProtein2724 or COBRAProtein623 or COBRAProtein673 or COBRAProtein3306 or COBRAProtein2923 or COBRAProtein937 or COBRAProtein218 or COBRAProtein936 or COBRAProtein2647 or COBRAProtein1829

1850. 6.3 -- Forming carbon-nitrogen bonds
   ATP + indole-3-acetate + L-leucine -> H + diphosphate + indole-3-acetyl-L-leucine + AMP  (unknownCompartment1)

1851. indole-3-acetyl-leu hydrolase (EC-3.5.1)
   H2O + indole-3-acetyl-L-leucine -> indole-3-acetate + L-leucine  (unknownCompartment1)
   Genes: COBRAProtein2921 or COBRAProtein2747 or COBRAProtein1414 or COBRAProtein1413 or COBRAProtein2336

1852. -
   H2O + a 5,10-methenyltetrahydrofolate -> H + an (6S)-N5-formyl-tetrahydrofolate  (unknownCompartment1)

1853. 5-formyltetrahydrofolate cyclo-ligase (EC-6.3.3.2)
   ATP + an (6S)-N5-formyl-tetrahydrofolate -> ADP + phosphate + a 5,10-methenyltetrahydrofolate  (unknownCompartment1)
   Genes: COBRAProtein2567 or COBRAProtein2566 or COBRAProtein3322 or COBRAProtein2387

1854. acetoacetyl-CoA transfer reaction
   acetoacetyl-CoA (acetoacetyl_coa_c[c][L]) <-> acetoacetyl-CoA (acetoacetyl_coa_p[p][L])  (unknownCompartment1)

1855. 3-hydroxybutyryl-CoA dehydrogenase (EC-1.1.1.157)
   H + NADPH + acetoacetyl-CoA -> NADP + (S)-3-hydroxybutanoyl-CoA  (unknownCompartment1)
   Genes: COBRAProtein351

1856. 3-hydroxybutyryl-CoA epimerase (EC-5.1.2.3)
   (S)-3-hydroxybutanoyl-CoA <-> (3R)-3-hydroxybutanoyl-CoA  (unknownCompartment1)
   Genes: COBRAProtein3185 or COBRAProtein1803 or COBRAProtein1966

1857. (3R)-3-hydroxybutanoyl-CoA transfer reaction
   (3R)-3-hydroxybutanoyl-CoA (cpd_650_c[c][L]) <-> (3R)-3-hydroxybutanoyl-CoA (cpd_650_p[p][L])  (unknownCompartment1)

1858. 3-hydroxybutyryl-CoA epimerase (EC-5.1.2.3)
   (S)-3-hydroxybutanoyl-CoA <-> (3R)-3-hydroxybutanoyl-CoA  (unknownCompartment1)
   Genes: COBRAProtein3185 or COBRAProtein1803 or COBRAProtein1966

1859. crotonyl-CoA hydratase (EC-4.2.1.55)
   (3R)-3-hydroxybutanoyl-CoA -> H2O + crotonyl-CoA  (unknownCompartment1)
   Genes: COBRAProtein1803 or COBRAProtein1966 or COBRAProtein2594 or COBRAProtein431 or COBRAProtein1207 or COBRAProtein514 or COBRAProtein1344 or COBRAProtein2928

1860. (S)-3-hydroxybutanoyl-CoA dehydrogenase (EC-4.2.1.150)
   H2O + crotonyl-CoA -> (S)-3-hydroxybutanoyl-CoA  (unknownCompartment1)
   Genes: COBRAProtein586 or COBRAProtein3185 or COBRAProtein1803 or COBRAProtein1966 or COBRAProtein1450 or COBRAProtein3132 or COBRAProtein3133 or COBRAProtein1451 or COBRAProtein1702 or COBRAProtein2076

1861. myo-inositol polyphosphate kinase (EC-2.7.1.159)
   ATP + D-myo-inositol (1,3,4)-trisphosphate -> H + ADP + D-myo-inositol (1,3,4,5)-tetrakisphosphate  (unknownCompartment1)
   Genes: COBRAProtein134 or COBRAProtein1591 or COBRAProtein3278 or COBRAProtein1873 or COBRAProtein718 or COBRAProtein1129 or COBRAProtein2989

1862. D-myo-inositol (1,3,4,5)-tetrakisphosphate transfer reaction
   D-myo-inositol (1,3,4,5)-tetrakisphosphate (cpd_506_c[c][L]) <-> D-myo-inositol (1,3,4,5)-tetrakisphosphate (cpd_506_x[x][L])  (unknownCompartment1)

1863. inositol tetraphosphate phosphomutase phosphomutase
   D-myo-inositol (1,3,4,6)-tetrakisphosphate <-> D-myo-inositol (1,3,4,5)-tetrakisphosphate  (unknownCompartment1)
   Genes: COBRAProtein1591 or COBRAProtein2989

1864. inositol-1,3,4,5-tetrakisphosphate 5-phosphatase (EC-3.1.3.56)
   H2O + D-myo-inositol (1,3,4,5)-tetrakisphosphate -> phosphate + D-myo-inositol (1,3,4)-trisphosphate  (unknownCompartment1)
   Genes: COBRAProtein1592 or COBRAProtein2364 or COBRAProtein2988 or COBRAProtein1080 or COBRAProtein1551 or COBRAProtein2774 or COBRAProtein1550 or COBRAProtein139 or COBRAProtein1169 or COBRAProtein713 or COBRAProtein465 or COBRAProtein519 or COBRAProtein2610

1865. D-myo-inositol (1,3,4)-trisphosphate transfer reaction
   D-myo-inositol (1,3,4)-trisphosphate (inositol_1_3_4_triphosphate_c[c][L]) <-> D-myo-inositol (1,3,4)-trisphosphate (inositol_1_3_4_triphosphate_x[x][L])  (unknownCompartment1)

1866. inositol 1,3,4-triphosphate 6 kinase (EC-2.7.1.159)
   ATP + D-myo-inositol (1,3,4)-trisphosphate -> H + ADP + D-myo-inositol (1,3,4,6)-tetrakisphosphate  (unknownCompartment1)
   Genes: COBRAProtein134 or COBRAProtein1591 or COBRAProtein3278 or COBRAProtein1873 or COBRAProtein718 or COBRAProtein1129 or COBRAProtein2989

1867. myo-inositol polyphosphate kinase (EC-2.7.1.159)
   ATP + D-myo-inositol (1,3,4)-trisphosphate -> H + ADP + D-myo-inositol (1,3,4,5)-tetrakisphosphate  (unknownCompartment1)
   Genes: COBRAProtein134 or COBRAProtein1591 or COBRAProtein3278 or COBRAProtein1873 or COBRAProtein718 or COBRAProtein1129 or COBRAProtein2989

1868. inositol 1,3,4-triphosphate 6 kinase (EC-2.7.1.159)
   ATP + D-myo-inositol (1,3,4)-trisphosphate -> H + ADP + D-myo-inositol (1,3,4,6)-tetrakisphosphate  (unknownCompartment1)
   Genes: COBRAProtein134 or COBRAProtein1591 or COBRAProtein3278 or COBRAProtein1873 or COBRAProtein718 or COBRAProtein1129 or COBRAProtein2989

1869. D-myo-inositol (1,3,4,6)-tetrakisphosphate transfer reaction
   D-myo-inositol (1,3,4,6)-tetrakisphosphate (cpd_505_c[c][L]) <-> D-myo-inositol (1,3,4,6)-tetrakisphosphate (cpd_505_er[er][L])  (unknownCompartment1)

1870. D-myo-inositol (1,3,4,6)-tetrakisphosphate transfer reaction
   D-myo-inositol (1,3,4,6)-tetrakisphosphate (cpd_505_c[c][L]) <-> D-myo-inositol (1,3,4,6)-tetrakisphosphate (cpd_505_g[g][L])  (unknownCompartment1)

1871. inositol tetraphosphate phosphomutase phosphomutase
   D-myo-inositol (1,3,4,6)-tetrakisphosphate <-> D-myo-inositol (1,3,4,5)-tetrakisphosphate  (unknownCompartment1)
   Genes: COBRAProtein1591 or COBRAProtein2989

1872. D-myo-inositol (1,3,4,5)-tetrakisphosphate transfer reaction
   D-myo-inositol (1,3,4,5)-tetrakisphosphate (cpd_506_c[c][L]) <-> D-myo-inositol (1,3,4,5)-tetrakisphosphate (cpd_506_er[er][L])  (unknownCompartment1)

1873. D-myo-inositol (1,3,4,5)-tetrakisphosphate transfer reaction
   D-myo-inositol (1,3,4,5)-tetrakisphosphate (cpd_506_c[c][L]) <-> D-myo-inositol (1,3,4,5)-tetrakisphosphate (cpd_506_g[g][L])  (unknownCompartment1)

1874. D-myo-inositol (1,3,4)-trisphosphate transfer reaction
   D-myo-inositol (1,3,4)-trisphosphate (inositol_1_3_4_triphosphate_c[c][L]) <-> D-myo-inositol (1,3,4)-trisphosphate (inositol_1_3_4_triphosphate_g[g][L])  (unknownCompartment1)

1875. inositol 1,3,4-triphosphate 6 kinase (EC-2.7.1.159)
   ATP + D-myo-inositol (1,3,4)-trisphosphate -> H + ADP + D-myo-inositol (1,3,4,6)-tetrakisphosphate  (unknownCompartment1)
   Genes: COBRAProtein134 or COBRAProtein1591 or COBRAProtein3278 or COBRAProtein1873 or COBRAProtein718 or COBRAProtein1129 or COBRAProtein2989

1876. myo-inositol polyphosphate kinase (EC-2.7.1.159)
   ATP + D-myo-inositol (1,3,4)-trisphosphate -> H + ADP + D-myo-inositol (1,3,4,5)-tetrakisphosphate  (unknownCompartment1)
   Genes: COBRAProtein134 or COBRAProtein1591 or COBRAProtein3278 or COBRAProtein1873 or COBRAProtein718 or COBRAProtein1129 or COBRAProtein2989

1877. D-myo-inositol (1,3,4)-trisphosphate transfer reaction
   D-myo-inositol (1,3,4)-trisphosphate (inositol_1_3_4_triphosphate_c[c][L]) <-> D-myo-inositol (1,3,4)-trisphosphate (inositol_1_3_4_triphosphate_er[er][L])  (unknownCompartment1)

1878. myo-inositol polyphosphate kinase (EC-2.7.1.159)
   ATP + D-myo-inositol (1,3,4)-trisphosphate -> H + ADP + D-myo-inositol (1,3,4,5)-tetrakisphosphate  (unknownCompartment1)
   Genes: COBRAProtein134 or COBRAProtein1591 or COBRAProtein3278 or COBRAProtein1873 or COBRAProtein718 or COBRAProtein1129 or COBRAProtein2989

1879. inositol 1,3,4-triphosphate 6 kinase (EC-2.7.1.159)
   ATP + D-myo-inositol (1,3,4)-trisphosphate -> H + ADP + D-myo-inositol (1,3,4,6)-tetrakisphosphate  (unknownCompartment1)
   Genes: COBRAProtein134 or COBRAProtein1591 or COBRAProtein3278 or COBRAProtein1873 or COBRAProtein718 or COBRAProtein1129 or COBRAProtein2989

1880. stearoyl-CoA thioesterase (EC-3.1.2.2)
   H2O + stearoyl-CoA -> H + CoA + stearate  (unknownCompartment1)
   Genes: COBRAProtein2990 or COBRAProtein541 or COBRAProtein2724 or COBRAProtein623 or COBRAProtein673 or COBRAProtein937 or COBRAProtein218 or COBRAProtein936 or COBRAProtein2647 or COBRAProtein1829

1881. long-chain-fatty-acid—CoA ligase
   CoA + ATP + stearate -> AMP + stearoyl-CoA + diphosphate  (unknownCompartment1)
   Genes: COBRAProtein1904 or COBRAProtein786 or COBRAProtein2024 or COBRAProtein758 or COBRAProtein1154 or COBRAProtein1706 or COBRAProtein574 or COBRAProtein482 or COBRAProtein2455 or COBRAProtein785 or COBRAProtein86 or COBRAProtein176 or COBRAProtein1505 or COBRAProtein1518 or COBRAProtein1110 or COBRAProtein648 or COBRAProtein2720 or COBRAProtein57 or COBRAProtein1517 or COBRAProtein2071 or COBRAProtein2721 or COBRAProtein3001

1882. L-ascorbate peroxidase (EC-1.11.1.11)
   H + hydrogen peroxide + L-ascorbate -> 2 H2O + L-dehydro-ascorbate  (unknownCompartment1)
   Genes: COBRAProtein1923 or COBRAProtein1456 or COBRAProtein1115 or COBRAProtein1296 or COBRAProtein1156 or COBRAProtein1343 or COBRAProtein1138 or COBRAProtein2929 or COBRAProtein1813 or COBRAProtein971 or COBRAProtein479

1883. L-ascorbate peroxidase (EC-1.11.1.11)
   H + hydrogen peroxide + L-ascorbate <-> 2 H2O + L-dehydro-ascorbate  (unknownCompartment1)
   Genes: COBRAProtein1343 or COBRAProtein1296 or COBRAProtein2929 or COBRAProtein1813

1884. acyl-CoA thioesterase (EC-3.1.2.2)
   H2O + a 2,3,4-saturated fatty acyl CoA -> H + CoA + a 2,3,4-saturated fatty acid  (unknownCompartment1)
   Genes: COBRAProtein2990 or COBRAProtein541 or COBRAProtein936 or COBRAProtein2724 or COBRAProtein623 or COBRAProtein673 or COBRAProtein218 or COBRAProtein937 or COBRAProtein2647 or COBRAProtein1829

1885. 2,3,4-saturated fatty acyl-CoA synthetase (EC-6.2.1.3)
   CoA + ATP + a 2,3,4-saturated fatty acid -> AMP + a 2,3,4-saturated fatty acyl CoA + diphosphate  (unknownCompartment1)
   Genes: COBRAProtein2455 or COBRAProtein2071 or COBRAProtein1505 or COBRAProtein1706 or COBRAProtein1517 or COBRAProtein1518 or COBRAProtein1110 or COBRAProtein648 or COBRAProtein2024

1886. thioredoxin reductase (EC-1.8.1.9)
   H + NADPH + an oxidized thioredoxin -> NADP + a reduced thioredoxin  (unknownCompartment1)
   Genes: COBRAProtein2275 or COBRAProtein1635 or COBRAProtein310 or COBRAProtein1491 or COBRAProtein2810 or COBRAProtein595 or COBRAProtein290 or COBRAProtein2685 or COBRAProtein594 or COBRAProtein598 or COBRAProtein60 or COBRAProtein1798 or COBRAProtein855 or COBRAProtein395 or COBRAProtein2689 or COBRAProtein2397 or COBRAProtein2222 or COBRAProtein592 or COBRAProtein2687 or COBRAProtein2996 or COBRAProtein3223 or COBRAProtein1974 or COBRAProtein3151 or COBRAProtein2695 or COBRAProtein782 or COBRAProtein1584 or COBRAProtein1796 or COBRAProtein1264 or COBRAProtein596 or COBRAProtein2684 or COBRAProtein2686 or COBRAProtein1797 or COBRAProtein2154 or COBRAProtein630 or COBRAProtein2688 or COBRAProtein597 or COBRAProtein593

1887. ADP reductase (EC-1.17.4.1)
   ADP + a reduced thioredoxin -> H2O + an oxidized thioredoxin + dADP  (unknownCompartment1)
   Genes: COBRAProtein1789 or COBRAProtein291 or COBRAProtein1093 or COBRAProtein467 or COBRAProtein1531 or COBRAProtein1979 or COBRAProtein3021 or COBRAProtein1167

1888. dADP kinase (EC-2.7.4.6)
   ATP + dADP -> ADP + dATP  (unknownCompartment1)
   Genes: COBRAProtein2853 or COBRAProtein85 or COBRAProtein84 or COBRAProtein2619 or COBRAProtein690 or COBRAProtein759 or COBRAProtein2403 or COBRAProtein526

1889. ribonucleoside-diphosphate reductase
   UDP + a reduced thioredoxin -> H2O + an oxidized thioredoxin + dUDP  (unknownCompartment1)
   Genes: COBRAProtein1789 or COBRAProtein291 or COBRAProtein1093 or COBRAProtein467 or COBRAProtein1531 or COBRAProtein1979 or COBRAProtein3021 or COBRAProtein1167

1890. dUDP kinase (EC-2.7.4.6)
   ATP + dUDP -> ADP + dUTP  (unknownCompartment1)
   Genes: COBRAProtein2853 or COBRAProtein85 or COBRAProtein84 or COBRAProtein2619 or COBRAProtein690 or COBRAProtein759 or COBRAProtein2403 or COBRAProtein526

1891. ribonucleoside-diphosphate reductase
   GDP + a reduced thioredoxin -> H2O + an oxidized thioredoxin + dGDP  (unknownCompartment1)
   Genes: COBRAProtein1789 or COBRAProtein291 or COBRAProtein1093 or COBRAProtein467 or COBRAProtein1531 or COBRAProtein1979 or COBRAProtein3021 or COBRAProtein1167

1892. dGDP kinase (EC-2.7.4.6)
   ATP + dGDP -> ADP + dGTP  (unknownCompartment1)
   Genes: COBRAProtein2853 or COBRAProtein85 or COBRAProtein84 or COBRAProtein2619 or COBRAProtein690 or COBRAProtein759 or COBRAProtein2403 or COBRAProtein526

1893. lauroyl-CoA thioesterase (EC-3.1.2.2)
   H2O + lauroyl-CoA -> H + CoA + laurate  (unknownCompartment1)
   Genes: COBRAProtein2990 or COBRAProtein541 or COBRAProtein936 or COBRAProtein2724 or COBRAProtein623 or COBRAProtein673 or COBRAProtein218 or COBRAProtein937 or COBRAProtein2647 or COBRAProtein1829

1894. long-chain-fatty-acid—CoA ligase
   CoA + ATP + laurate -> AMP + lauroyl-CoA + diphosphate  (unknownCompartment1)
   Genes: COBRAProtein2455 or COBRAProtein2071 or COBRAProtein1505 or COBRAProtein1706 or COBRAProtein1517 or COBRAProtein1518 or COBRAProtein1110 or COBRAProtein648 or COBRAProtein2024

1895. glucose-6-phosphate phosphatase (EC-3.1.3.58,EC-3.1.3.9)
   H2O + D-glucopyranose 6-phosphate -> phosphate + D-glucopyranose  (unknownCompartment1)
   Genes: COBRAProtein3159 or COBRAProtein712 or COBRAProtein102 or COBRAProtein140 or COBRAProtein141 or COBRAProtein3458 or COBRAProtein748 or COBRAProtein2616 or COBRAProtein2818 or COBRAProtein1276 or COBRAProtein3217 or COBRAProtein1297 or COBRAProtein3123

1896. glucokinase (EC-2.7.1.1,EC-2.7.1.2)
   ATP + D-glucopyranose -> H + ADP + D-glucopyranose 6-phosphate  (unknownCompartment1)
   Genes: COBRAProtein1480

1897. glucose-6-phosphate dehydrogenase (NADP) (EC-1.1.1.49)
   NADP + D-glucopyranose 6-phosphate -> NADPH + H + 6-phospho D-glucono-1,5-lactone  (unknownCompartment1)
   Genes: COBRAProtein58 or COBRAProtein1019 or COBRAProtein2447 or COBRAProtein2823 or COBRAProtein1018 or COBRAProtein303 or COBRAProtein2716 or COBRAProtein3023 or COBRAProtein783 or COBRAProtein1017

1898. 6-phosphogluconolactonase (EC-3.1.1.31)
   H2O + 6-phospho D-glucono-1,5-lactone -> H + D-gluconate 6-phosphate  (unknownCompartment1)
   Genes: COBRAProtein2751 or COBRAProtein2087 or COBRAProtein2754 or COBRAProtein2344 or COBRAProtein2342 or COBRAProtein1693 or COBRAProtein2750

1899. 6-phosphogluconate dehydrogenase, decarboxylating (EC-1.1.1.44)
   NADP + D-gluconate 6-phosphate -> NADPH + CO2 + D-ribulose 5-phosphate  (unknownCompartment1)
   Genes: COBRAProtein3351 or COBRAProtein3350 or COBRAProtein2067 or COBRAProtein917 or COBRAProtein1711 or COBRAProtein92 or COBRAProtein3052 or COBRAProtein753

1900. phosphoglucomutase (EC-5.4.2.2)
   alpha-D-glucopyranose 1-phosphate <-> D-glucopyranose 6-phosphate  (unknownCompartment1)
   Genes: COBRAProtein1734 or COBRAProtein2859 or COBRAProtein2147 or COBRAProtein1735 or COBRAProtein2042 or COBRAProtein1640 or COBRAProtein2437

1901. 6-phosphogluconate phosphatase (EC-3.1.3)
   H2O + D-gluconate 6-phosphate -> phosphate + D-gluconate  (unknownCompartment1)
   Genes: COBRAProtein1198 or COBRAProtein3217 or COBRAProtein957 or COBRAProtein1913 or COBRAProtein1276 or COBRAProtein1297 or COBRAProtein3123 or COBRAProtein441

1902. D-gluconate kinase (EC-2.7.1.12)
   ATP + D-gluconate <-> H + ADP + D-gluconate 6-phosphate  (unknownCompartment1)
   Genes: COBRAProtein3282

1903. -
   H2O + D-myo-inositol (1,2,3,5,6) pentakisphosphate -> phosphate + D-myo-inositol (1,2,3,6) tetrakisphosphate  (unknownCompartment1)

1904. -
   H2O + D-myo-inositol (1,2,3,6) tetrakisphosphate -> phosphate + D-myo-inositol (1,2,6) trisphosphate  (unknownCompartment1)

1905. -
   H2O + D-myo-inositol (1,2,6) trisphosphate -> phosphate + D-myo-inositol (1,2) bisphosphate  (unknownCompartment1)

1906. multiple inositol-polyphosphate phosphatase
   H2O + D-myo-inositol (1,2) bisphosphate -> phosphate + 1D-myo-inositol 2-monophosphate  (unknownCompartment1)

1907. inositol-phosphate phosphatase
   H2O + 1D-myo-inositol 2-monophosphate -> phosphate + myo-inositol  (unknownCompartment1)
   Genes: COBRAProtein2426 or COBRAProtein1912 or COBRAProtein1236 or COBRAProtein2842 or COBRAProtein3401 or COBRAProtein2873 or COBRAProtein2086 or COBRAProtein2621

1908. 3.1.3 -- Phosphoric monoester hydrolases
   H2O + D-myo-inositol (1,2) bisphosphate -> phosphate + 1D-myo-inositol 1-monophosphate  (unknownCompartment1)

1909. inositol monophosphatase (EC-3.1.3.25)
   H2O + 1D-myo-inositol 1-monophosphate -> phosphate + myo-inositol  (unknownCompartment1)
   Genes: COBRAProtein2426 or COBRAProtein2842 or COBRAProtein3401 or COBRAProtein1236 or COBRAProtein1912 or COBRAProtein2086 or COBRAProtein2621 or COBRAProtein2873

1910. NADH-monodehydroascorbate reductase (EC-1.6.5.4)
   NADH + 2 monodehydroascorbate radical -> H + NAD + 2 L-ascorbate  (unknownCompartment1)
   Genes: COBRAProtein1197 or COBRAProtein1781 or COBRAProtein442 or COBRAProtein1492 or COBRAProtein99 or COBRAProtein3292 or COBRAProtein363 or COBRAProtein1321 or COBRAProtein2498 or COBRAProtein3348 or COBRAProtein2980 or COBRAProtein3264 or COBRAProtein309 or COBRAProtein3030 or COBRAProtein1334 or COBRAProtein2199 or COBRAProtein1317 or COBRAProtein843 or COBRAProtein1204 or COBRAProtein3297

1911. L-ascorbate peroxidase peroxidase
   2 H + hydrogen peroxide + 2 L-ascorbate -> 2 H2O + 2 monodehydroascorbate radical  (unknownCompartment1)
   Genes: COBRAProtein1923 or COBRAProtein1456 or COBRAProtein1296 or COBRAProtein971 or COBRAProtein1156 or COBRAProtein1343 or COBRAProtein1138 or COBRAProtein2929 or COBRAProtein1813 or COBRAProtein1115 or COBRAProtein479

1912. palmitate-CoA ligase (EC-6.2.1.3)
   CoA + ATP + palmitate -> AMP + palmitoyl-CoA + diphosphate  (unknownCompartment1)
   Genes: COBRAProtein1904 or COBRAProtein2024 or COBRAProtein758 or COBRAProtein1154 or COBRAProtein1110 or COBRAProtein785 or COBRAProtein1706 or COBRAProtein574 or COBRAProtein482 or COBRAProtein2455 or COBRAProtein86 or COBRAProtein176 or COBRAProtein1505 or COBRAProtein1518 or COBRAProtein2071 or COBRAProtein786 or COBRAProtein2720 or COBRAProtein57 or COBRAProtein1517 or COBRAProtein648 or COBRAProtein2721 or COBRAProtein3001

1913. palmitoyl-CoA thioesterase (EC-3.1.2.2)
   H2O + palmitoyl-CoA -> H + CoA + palmitate  (unknownCompartment1)
   Genes: COBRAProtein2990 or COBRAProtein541 or COBRAProtein2724 or COBRAProtein623 or COBRAProtein673 or COBRAProtein3306 or COBRAProtein2923 or COBRAProtein937 or COBRAProtein218 or COBRAProtein936 or COBRAProtein2647 or COBRAProtein1829

1914. inositol-1,3,4,5-tetrakisphosphate 5-phosphatase (EC-3.1.3.56)
   H2O + D-myo-inositol (1,3,4,5)-tetrakisphosphate -> phosphate + D-myo-inositol (1,3,4)-trisphosphate  (unknownCompartment1)
   Genes: COBRAProtein1592 or COBRAProtein2364 or COBRAProtein2988 or COBRAProtein1080 or COBRAProtein1551 or COBRAProtein2774 or COBRAProtein1550 or COBRAProtein139 or COBRAProtein1169 or COBRAProtein713 or COBRAProtein465 or COBRAProtein519 or COBRAProtein2610

1915. myo-inositol polyphosphate kinase (EC-2.7.1.159)
   ATP + D-myo-inositol (1,3,4)-trisphosphate -> H + ADP + D-myo-inositol (1,3,4,5)-tetrakisphosphate  (unknownCompartment1)
   Genes: COBRAProtein134 or COBRAProtein1591 or COBRAProtein3278 or COBRAProtein1873 or COBRAProtein718 or COBRAProtein1129 or COBRAProtein2989

1916. inositol tetraphosphate phosphomutase phosphomutase
   D-myo-inositol (1,3,4,6)-tetrakisphosphate <-> D-myo-inositol (1,3,4,5)-tetrakisphosphate  (unknownCompartment1)
   Genes: COBRAProtein1591 or COBRAProtein2989

1917. inositol 1,3,4-triphosphate 6 kinase (EC-2.7.1.159)
   ATP + D-myo-inositol (1,3,4)-trisphosphate -> H + ADP + D-myo-inositol (1,3,4,6)-tetrakisphosphate  (unknownCompartment1)
   Genes: COBRAProtein134 or COBRAProtein1591 or COBRAProtein3278 or COBRAProtein1873 or COBRAProtein718 or COBRAProtein1129 or COBRAProtein2989

1918. indole-3-acetyl-leu hydrolase (EC-3.5.1)
   H2O + indole-3-acetyl-L-leucine -> indole-3-acetate + L-leucine  (unknownCompartment1)
   Genes: COBRAProtein2921 or COBRAProtein2747 or COBRAProtein1414 or COBRAProtein1413 or COBRAProtein2336

1919. 6.3 -- Forming carbon-nitrogen bonds
   ATP + indole-3-acetate + L-leucine -> H + diphosphate + AMP + indole-3-acetyl-L-leucine  (unknownCompartment1)

1920. myo-inositol polyphosphate kinase (EC-2.7.1.159)
   ATP + D-myo-inositol (1,3,4)-trisphosphate -> H + ADP + D-myo-inositol (1,3,4,5)-tetrakisphosphate  (unknownCompartment1)
   Genes: COBRAProtein134 or COBRAProtein1591 or COBRAProtein3278 or COBRAProtein1873 or COBRAProtein718 or COBRAProtein1129 or COBRAProtein2989

1921. inositol-1,3,4,5-tetrakisphosphate 5-phosphatase (EC-3.1.3.56)
   H2O + D-myo-inositol (1,3,4,5)-tetrakisphosphate -> phosphate + D-myo-inositol (1,3,4)-trisphosphate  (unknownCompartment1)
   Genes: COBRAProtein1592 or COBRAProtein2364 or COBRAProtein2988 or COBRAProtein1080 or COBRAProtein1551 or COBRAProtein2774 or COBRAProtein1550 or COBRAProtein139 or COBRAProtein1169 or COBRAProtein713 or COBRAProtein465 or COBRAProtein519 or COBRAProtein2610

1922. inositol 1,3,4-triphosphate 6 kinase (EC-2.7.1.159)
   ATP + D-myo-inositol (1,3,4)-trisphosphate -> H + ADP + D-myo-inositol (1,3,4,6)-tetrakisphosphate  (unknownCompartment1)
   Genes: COBRAProtein134 or COBRAProtein1591 or COBRAProtein3278 or COBRAProtein1873 or COBRAProtein718 or COBRAProtein1129 or COBRAProtein2989

1923. inositol tetraphosphate phosphomutase phosphomutase
   D-myo-inositol (1,3,4,6)-tetrakisphosphate <-> D-myo-inositol (1,3,4,5)-tetrakisphosphate  (unknownCompartment1)
   Genes: COBRAProtein1591 or COBRAProtein2989

1924. 3-hydroxybutyryl-CoA epimerase (EC-5.1.2.3)
   (S)-3-hydroxybutanoyl-CoA <-> (3R)-3-hydroxybutanoyl-CoA  (unknownCompartment1)
   Genes: COBRAProtein3185 or COBRAProtein1803 or COBRAProtein1966

1925. crotonyl-CoA hydratase (EC-4.2.1.55)
   (3R)-3-hydroxybutanoyl-CoA -> H2O + crotonyl-CoA  (unknownCompartment1)
   Genes: COBRAProtein1803 or COBRAProtein1966 or COBRAProtein2594 or COBRAProtein431 or COBRAProtein1207 or COBRAProtein514 or COBRAProtein1344 or COBRAProtein2928

1926. (S)-3-hydroxybutanoyl-CoA dehydrogenase (EC-4.2.1.150)
   H2O + crotonyl-CoA -> (S)-3-hydroxybutanoyl-CoA  (unknownCompartment1)
   Genes: COBRAProtein586 or COBRAProtein3185 or COBRAProtein1803 or COBRAProtein1966 or COBRAProtein1450 or COBRAProtein3132 or COBRAProtein3133 or COBRAProtein1451 or COBRAProtein1702 or COBRAProtein2076

1927. (S)-3-hydroxybutanoyl-CoA dehydrogeanse (EC-1.1.1.35)
   NAD + (S)-3-hydroxybutanoyl-CoA -> H + NADH + acetoacetyl-CoA  (unknownCompartment1)
   Genes: COBRAProtein351 or COBRAProtein586 or COBRAProtein3185 or COBRAProtein1803 or COBRAProtein1966

1928. thioredoxin reductase (EC-1.8.1.9)
   NADPH + H + an oxidized thioredoxin -> NADP + a reduced thioredoxin  (unknownCompartment1)
   Genes: COBRAProtein2275 or COBRAProtein1635 or COBRAProtein310 or COBRAProtein1491 or COBRAProtein2810 or COBRAProtein595 or COBRAProtein290 or COBRAProtein2685 or COBRAProtein594 or COBRAProtein598 or COBRAProtein60 or COBRAProtein1798 or COBRAProtein855 or COBRAProtein395 or COBRAProtein2689 or COBRAProtein2397 or COBRAProtein2222 or COBRAProtein592 or COBRAProtein2687 or COBRAProtein2996 or COBRAProtein3223 or COBRAProtein1974 or COBRAProtein3151 or COBRAProtein2695 or COBRAProtein782 or COBRAProtein1584 or COBRAProtein1796 or COBRAProtein1264 or COBRAProtein596 or COBRAProtein2684 or COBRAProtein2686 or COBRAProtein1797 or COBRAProtein2154 or COBRAProtein630 or COBRAProtein2688 or COBRAProtein597 or COBRAProtein593

1929. ribonucleoside-diphosphate reductase
   UDP + a reduced thioredoxin -> H2O + an oxidized thioredoxin + dUDP  (unknownCompartment1)
   Genes: COBRAProtein1789 or COBRAProtein291 or COBRAProtein1093 or COBRAProtein467 or COBRAProtein1531 or COBRAProtein1979 or COBRAProtein3021 or COBRAProtein1167

1930. dUDP kinase (EC-2.7.4.6)
   ATP + dUDP -> ADP + dUTP  (unknownCompartment1)
   Genes: COBRAProtein2853 or COBRAProtein85 or COBRAProtein84 or COBRAProtein2619 or COBRAProtein690 or COBRAProtein759 or COBRAProtein2403 or COBRAProtein526

1931. ADP reductase (EC-1.17.4.1)
   ADP + a reduced thioredoxin -> H2O + an oxidized thioredoxin + dADP  (unknownCompartment1)
   Genes: COBRAProtein1789 or COBRAProtein291 or COBRAProtein1093 or COBRAProtein467 or COBRAProtein1531 or COBRAProtein1979 or COBRAProtein3021 or COBRAProtein1167

1932. dADP kinase (EC-2.7.4.6)
   ATP + dADP -> ADP + dATP  (unknownCompartment1)
   Genes: COBRAProtein2853 or COBRAProtein85 or COBRAProtein84 or COBRAProtein2619 or COBRAProtein690 or COBRAProtein759 or COBRAProtein2403 or COBRAProtein526

1933. ribonucleoside-diphosphate reductase
   GDP + a reduced thioredoxin -> H2O + an oxidized thioredoxin + dGDP  (unknownCompartment1)
   Genes: COBRAProtein1789 or COBRAProtein291 or COBRAProtein1093 or COBRAProtein467 or COBRAProtein1531 or COBRAProtein1979 or COBRAProtein3021 or COBRAProtein1167

1934. dGDP kinase (EC-2.7.4.6)
   ATP + dGDP -> ADP + dGTP  (unknownCompartment1)
   Genes: COBRAProtein2853 or COBRAProtein85 or COBRAProtein84 or COBRAProtein2619 or COBRAProtein690 or COBRAProtein759 or COBRAProtein2403 or COBRAProtein526

1935. an Fe(III)-siderophore transfer reaction
   an Fe(III)-siderophore (fe3_siderophores_c[c][L]) <-> an Fe(III)-siderophore (fe3_siderophores_m[m][L])  (unknownCompartment1)

1936. Iron-chelate-transporting ATPase (EC-3.6.3.34)
   H2O + ATP + an Fe(III)-siderophore -> H + ADP + phosphate + an Fe(III)-siderophore  (unknownCompartment1)
   Genes: COBRAProtein220 or COBRAProtein1294 or COBRAProtein46 or COBRAProtein1322 or COBRAProtein1189 or COBRAProtein47

1937. an Fe(III)-siderophore transfer reaction
   an Fe(III)-siderophore (fe3_siderophores_c[c][L]) <-> an Fe(III)-siderophore (fe3_siderophores_x[x][L])  (unknownCompartment1)

1938. Iron-chelate-transporting ATPase (EC-3.6.3.34)
   H2O + ATP + an Fe(III)-siderophore -> H + ADP + phosphate + an Fe(III)-siderophore  (unknownCompartment1)
   Genes: COBRAProtein220 or COBRAProtein1294 or COBRAProtein46 or COBRAProtein1322 or COBRAProtein1189 or COBRAProtein47

1939. an Fe(III)-siderophore transfer reaction
   an Fe(III)-siderophore (fe3_siderophores_c[c][L]) <-> an Fe(III)-siderophore (fe3_siderophores_p[p][L])  (unknownCompartment1)